Lreu_from_iBT721 (Lactobacillus_reuteri_MM41A_GEM): Transport, extracellular
Organism: GEM for L.reuteri by templateiBT721
9 reactions and 7 genes.
The model file names no subsystems; reactions are grouped by the subsystem or pathway that their identifiers have in BiGG, VMH, KEGG or MetaCyc, so a group may be only a fragment of its pathway.

- Adenine [extracellular space] + H+ [extracellular space] <=> Adenine [cytosol] + H+ [cytosol]. adenine transport via proton symport reversible, encoded by MBLCLPDI_00275.
- L-Arabinose [extracellular space] <=> L-Arabinose [cytosol]. L arabinoase extracellular transport, encoded by MBLCLPDI_00529.
- Cytosine [extracellular space] + H+ [extracellular space] <=> Cytosine [cytosol] + H+ [cytosol]. cytosine transport inout via proton symporter, encoded by MBLCLPDI_00275.
- L-Fucose [extracellular space] + H+ [extracellular space] <=> L-Fucose [cytosol] + H+ [cytosol]. L fucose transport via proton symport, encoded by MBLCLPDI_00447.
- Guanine [extracellular space] + H+ [extracellular space] => Guanine [cytosol] + H+ [cytosol]. guanine transport in via proton symport, encoded by MBLCLPDI_00275 or MBLCLPDI_00549.
- H+ [extracellular space] + Hypoxanthine [extracellular space] => H+ [cytosol] + Hypoxanthine [cytosol]. hypoxanthine transport in via proton symport, encoded by MBLCLPDI_00549.
- H+ [extracellular space] + L-Lysine [extracellular space] <=> H+ [cytosol] + L-Lysine [cytosol]. L-lysine reversible transport via proton symport, encoded by MBLCLPDI_01657.
- H+ [extracellular space] + Maltose [extracellular space] => H+ [cytosol] + Maltose [cytosol]. maltose transport in via proton symport, encoded by MBLCLPDI_00058.
- H+ [extracellular space] + Melibiose [extracellular space] => H+ [cytosol] + Melibiose [cytosol]. melibiose transport in via symport, encoded by MBLCLPDI_01924.